Arnold2014_fum2_Cold_Loopless_tpt1 (HAHerrmann/FluxSamplingCol0Fum2): proline synthesis
Organism: Arabidopsis thaliana
13 reactions and 7 genes.

1. Glu kinase (GluK_c), EC 2.7.2.11
   Glutamate + ATP => Glutamate 5-phosphate + ADP  (cytosol)
   Genes: P5CS1 or P5CS2 Closed in the default model.

2. GluSeA dehydrogenase (GluSeADH_c), EC 1.2.1.41
   Glutamate 5-phosphate + NADPH => Glutamate 5-semialdehyde + Orthophosphate + NADP+  (cytosol)
   Genes: P5CS2 or P5CS1 Closed in the default model.

3. spontaneous (GluSeADA_c)
   Glutamate 5-semialdehyde => H+, proton + 1-Pyrroline-5-carboxylate + H2O, water  (cytosol) Closed in the default model.

4. P5C reductase (P5CRNAD_c), EC 1.5.1.2
   H+, proton + 1-Pyrroline-5-carboxylate + NADH => NAD+ + Proline  (cytosol)
   Genes: P5CR

5. Glu kinase (GluK_h), EC 2.7.2.11
   ATP + Glutamate => ADP + Glutamate 5-phosphate  (chloroplast)
   Genes: P5CS1 or P5CS2 Closed in the default model.

6. GluSeA dehydrogenase (GluSeADH_h), EC 1.2.1.41
   NADPH + Glutamate 5-phosphate + H+, proton => Orthophosphate + Glutamate 5-semialdehyde + NADP+  (chloroplast)
   Genes: P5CS2 or P5CS1 Closed in the default model.

7. spontaneous (GluSeADA_h)
   Glutamate 5-semialdehyde => H+, proton + 1-Pyrroline-5-carboxylate + H2O, water  (chloroplast) Closed in the default model.

8. Arginase_m, EC 3.5.3.1
   H2O, water + Arginine + H+, proton => Urea + Ornithine  (mitochondrion)
   Genes: ARGAH1 or ARGAH2 Closed in the default model.

9. Orn aminotransferase (OrnAT_m), EC 2.6.1.13
   Ornithine + alpha-Ketoglutarate, 2-Oxoglutarate => Glutamate + Glutamate 5-semialdehyde  (mitochondrion)
   Genes: DELTA-OAT Closed in the default model.

10. spontaneous (GluSeADA_m)
   Glutamate 5-semialdehyde => H+, proton + 1-Pyrroline-5-carboxylate + H2O, water  (mitochondrion) Closed in the default model.

11. Urease_m, EC 3.5.1.5
   Urea + H+, proton + H2O, water => 2 Ammonia + CO2, carbon dioxide  (mitochondrion)
   Genes: URE Closed in the default model.

12. GluSeA dehydrogenase (GluSeADH_m), EC 1.2.1.41
   NADPH + Glutamate 5-phosphate + H+, proton => Orthophosphate + NADP+ + Glutamate 5-semialdehyde  (mitochondrion)
   Genes: P5CS2 or P5CS1 Closed in the default model.

13. Glu kinase (GluK_m), EC 2.7.2.11
   ATP + Glutamate => ADP + Glutamate 5-phosphate  (mitochondrion)
   Genes: P5CS1 or P5CS2 Closed in the default model.

Genes: ARGAH1, ARGAH2, URE, DELTA-OAT, P5CS1, P5CS2, P5CR